Nitrogen metabolism in Prevotella sp. CAG:617 (metagenomic species pangenome msp_0681)
Subsystem of Gut microbiome atlas model msp_0681, a genome-scale metabolic model of Prevotella sp. CAG:617 (metagenomic species pangenome msp_0681). It holds 4 reactions.
The model file names no subsystems; reactions are grouped by the subsystem or pathway that their identifiers have in BiGG, VMH, KEGG or MetaCyc, so a group may be only a fragment of its pathway.

- H+ + H2CO3 <-> H2O + CO2 in the cytosol. Carbonic acid hydro-lyase (EC 4.2.1.1), no gene assigned.
- NADH + 2 H+ + Hydroxylamine -> H2O + NAD + NH3 in the cytosol. Ammonia:(acceptor) oxidoreductase (EC 1.7.1.10, 1.7.99.1), no gene assigned.
- 2 H2O + R-CN <-> NH3 + Carboxylic acid in the cytosol. Nitrile aminohydrolase (EC 3.5.5.1, 3.5.5.2, 3.5.5.5, 3.5.5.7), no gene assigned.
- ADP + Carbamoylphosphate -> ATP + H+ + Carbamate in the cytosol. ATP:carbamate phosphotransferase (EC 2.7.2.2), no gene assigned.